Galactose metabolism in Methanosphaerula palustris (strain ATCC BAA-1556 / DSM 19958 / E1-9c)
Subsystem of Path2Models BMID000000141728, a genome-scale metabolic model of Methanosphaerula palustris (strain ATCC BAA-1556 / DSM 19958 / E1-9c). It holds 8 reactions and 7 genes.
The model assigns no subsystems; reactions are grouped by the KEGG pathway of their KEGG reaction, so a group may be only a fragment of its pathway. Arrows are two-way because the pipeline did not curate directions.

reaction | equation | compartment | EC | gene rule | PMID
MNXR34277_i: alpha-D-Glucose 1-phosphate 1,6-phosphomutase | alpha-D-glucose 6-phosphate(2-) <=> alpha-D-glucose 1-phosphate(2-) | intracellular | 5.4.2.10, 5.4.2.2, 5.4.2.5, 5.4.2.6, 5.4.2.8 | glmM or MetaCyc_GI2F_320_MONOMER | -
MNXR14890_i: ATP:alpha-D-glucose 6-phosphotransferase | H(+) + alpha-D-glucose 6-phosphate(2-) + ADP <=> ATP + alpha-D-glucose | intracellular | 2.7.1.1, 2.7.1.2 | MPAL_RS07230 | -
MNXR14892_i: alpha-D-Glucose 6-phosphate phosphohydrolase | H2O + alpha-D-glucose 6-phosphate(2-) <=> phosphate + alpha-D-glucose | intracellular | 3.1.3.9 | MPAL_RS07230 | -
MNXR4173_i: ATP:D-tagatose-6-phosphate 1-phosphotransferase | H(+) + D-tagatose 1,6-bisphosphate + ADP <=> ATP + D-tagatofuranose 6-phosphate(2-) | intracellular | 2.7.1.11, 2.7.1.144, 2.7.1.145, 2.7.1.56 | pfkB or MetaCyc_GI2F_1760_MONOMER | -
MNXR59463_i: CTP:D-Tagatose 6-phosphate 1-phosphotransferase | 2 H(+) + D-tagatose 1,6-bisphosphate + CDP <=> CTP(3-) + D-tagatofuranose 6-phosphate(2-) | intracellular | 2.7.1.11 | pfkB | -
MNXR59464_i: UTP:D-Tagatose 6-phosphate 1-phosphotransferase | 2 H(+) + D-tagatose 1,6-bisphosphate + UDP <=> UTP (3-) + D-tagatofuranose 6-phosphate(2-) | intracellular | 2.7.1.11 | pfkB | -
MNXR59465_i: ITP:D-Tagatose 6-phosphate 1-phosphotransferase | 2 H(+) + D-tagatose 1,6-bisphosphate + IDP <=> ITP(3-) + D-tagatofuranose 6-phosphate(2-) | intracellular | 2.7.1.11 | pfkB | -
MNXR55998_i: UDP-glucose 4-epimerase | UDP-D-glucose(2-) <=> UDP-alpha-D-galactose | intracellular | 5.1.3.2 | MPAL_RS10070 or MPAL_RS10655 | -

Genes: glmM, MetaCyc_GI2F_320_MONOMER, MPAL_RS07230, pfkB, MetaCyc_GI2F_1760_MONOMER, MPAL_RS10070, MPAL_RS10655